One subsystem of Path2Models BMID000000140703, a genome-scale metabolic model of Rhodopseudomonas palustris (strain HaA2): 4 reactions and 12 genes.
The model assigns no subsystems; reactions are grouped by the KEGG pathway of their KEGG reaction, so a group may be only a fragment of its pathway. Arrows are two-way because the pipeline did not curate directions.

1. (R)-3-Hydroxybutanoate:NAD+ oxidoreductase, EC 1.1.1.30
   (R)-3-hydroxybutanoate + NAD(+) ⇌ H(+) + NADH(2-) + acetoacetate  (intracellular)
   Genes: RPB_1408 or MetaCyc_GHF1_1426_MONOMER
   KEGG R01361

2. (S)-3-hydroxy-3-methylglutaryl-CoA acetoacetate-lyase (acetyl-CoA-forming), EC 4.1.3.4
   acetoacetate + acetyl-CoA(4-) ⇌ (3S)-3-hydroxy-3-methylglutaryl-CoA(5-)  (intracellular)
   Genes: RPB_2932
   KEGG R01360

3. succinyl-CoA:acetoacetate CoA-transferase, EC 2.8.3.5
   acetoacetate + succinyl-CoA(5-) ⇌ acetoacetyl-CoA(4-) + succinate(2-)  (intracellular)
   Genes: RPB_1458 or RPB_1459
   KEGG R00410

4. Acetyl-CoA:acetyl-CoA C-acetyltransferase, EC 2.3.1.16, 2.3.1.9
   CoA + acetoacetyl-CoA(4-) ⇌ 2 acetyl-CoA(4-)  (intracellular)
   Genes: RPB_0509 or RPB_1682 or RPB_1748 or RPB_2101 or RPB_2350 or RPB_4151 or RPB_4605
   KEGG R00238

Genes: RPB_0509, RPB_1682, RPB_1748, RPB_2101, RPB_2350, RPB_4151, RPB_4605, RPB_2932, RPB_1408, MetaCyc_GHF1_1426_MONOMER, RPB_1458, RPB_1459

Subsystem: Synthesis and degradation of ketone bodies